One subsystem of AGORA2 Pseudomonas stutzeri DSM 10701, a genome-scale metabolic model of Pseudomonas stutzeri DSM 10701, version 2.01: 14 reactions and 22 genes.
Reactions are grouped by the subsystem they have in other AGORA2 strains.

1. 3-deoxy-D-arabino-heptulosonate 7-phosphate synthetase, EC 4.1.2.15
   D-Erythrose 4-phosphate + H2O + Phosphoenolpyruvate => 2-Dehydro-3-deoxy-D-arabino-heptonate 7-phosphate + phosphate  (cytoplasm)
   Genes: (PSJM300_RS11590 or PSJM300_RS06220) and PSJM300_RS06150 and unknown gene

2. 3-dehydroquinate synthase, EC 4.2.3.4
   2-Dehydro-3-deoxy-D-arabino-heptonate 7-phosphate => 3-Dehydroquinate + phosphate  (cytoplasm)
   Genes: PSJM300_RS02715

3. 3-dehydroquinate dehydratase, irreversible, EC 4.2.1.10
   3-Dehydroquinate => 3-Dehydroshikimate + H2O  (cytoplasm)
   Genes: PSJM300_RS04265

4. shikimate dehydrogenase, EC 1.1.1.25
   3-Dehydroshikimate + H+ + NADPH <=> NADP+ + Shikimate  (cytoplasm)
   Genes: PSJM300_RS00240

5. shikimate kinase, EC 2.7.1.71
   ATP + Shikimate => ADP + H+ + Shikimate 5-phosphate  (cytoplasm)
   Genes: 1123519.7.552_1.peg

6. 3-phosphoshikimate 1-carboxyvinyltransferase, EC 2.5.1.19
   Phosphoenolpyruvate + Shikimate 5-phosphate <=> 5-O-(1-Carboxyvinyl)-3-phosphoshikimate + phosphate  (cytoplasm)
   Genes: 1123519.7.2288_23.peg

7. chorismate synthase, EC 4.2.3.5
   5-O-(1-Carboxyvinyl)-3-phosphoshikimate => chorismate + phosphate  (cytoplasm)
   Genes: 1123519.7.2275_9.peg

8. chorismate mutase, EC 5.4.99.5
   chorismate => Prephenate  (cytoplasm)
   Genes: 1123519.7.2290_10_13.peg

9. L-arogenate:2-oxoglutarate aminotransferase, EC 2.6.1.57
   L-Arogenate + Oxaloacetate <=> L-aspartate + Prephenate  (cytoplasm)
   Genes: 1123519.7.1173_21.peg or 1123519.7.1235_21.peg or 1123519.7.1511_21.peg or 1123519.7.1527_21.peg or 1123519.7.2284_21.peg or 1123519.7.2289_17.peg or 1123519.7.2466_21.peg or 1123519.7.2606_21.peg or 1123519.7.2670_21.peg or 1123519.7.793_20.peg

10. prephenate dehydratase, EC 4.2.1.51
   H+ + Prephenate => CO2 + H2O + keto-phenylpyruvate  (cytoplasm)
   Genes: 1123519.7.2290_10_13.peg

11. Phenylalanine Transaminase, EC 2.6.1.1, 2.6.1.42, 2.6.1.5, 2.6.1.57, 2.6.1.58, 2.6.1.9
   2-Oxoglutarate + L-phenylalanine <=> L-glutamate + keto-phenylpyruvate  (cytoplasm)
   Genes: 1123519.7.1173_21.peg or 1123519.7.1235_21.peg or 1123519.7.1511_21.peg or 1123519.7.1527_21.peg or 1123519.7.2284_21.peg or 1123519.7.2289_17.peg or 1123519.7.2466_21.peg or 1123519.7.2606_21.peg or 1123519.7.2670_21.peg or 1123519.7.793_20.peg

12. Phenylpyruvate:Oxygen Oxidoreductase (Hydroxylating, Decarboxylating), EC 1.13.11.27
   O2 + keto-phenylpyruvate => 2-Hydroxyphenylacetate + CO2  (cytoplasm)
   Genes: PSJM300_RS16375

13. L-Phenylalanine,tetrahydrobiopterin:oxygen oxidoreductase, EC 1.14.16.1
   O2 + L-phenylalanine + 5,6,7,8-tetrahydrobiopterin => 6,7-dihydrobiopterin + H2O + L-tyrosine  (cytoplasm)
   Genes: PSJM300_RS16325

14. L-Phenylalanine, Tetrahydrobiopterin:Oxygen Oxidoreductase (4-Hydroxylating)
   O2 + L-phenylalanine + 5,6,7,8-tetrahydrobiopterin => 4a-hydroxytetrahydrobiopterin + L-tyrosine  (cytoplasm)
   Genes: PSJM300_RS16325

Subsystem: Phenylalanine metabolism